Recon4_BRCA (SysBioChalmers/EnzymeConstrained_humanModels): Pantothenate and CoA biosynthesis
Organism: Homo sapiens
17 reactions and 15 genes.

1. HMR_4500, EC 2.7.8.-
   apo-[ACP] + CoA => [ACP] + PAP  (cytosol)
   Genes: AASDHPPT

2. HMR_4715, EC 2.7.1.33, 2.7.1.34
   ATP + pantetheine => ADP + phosphopantetheine  (mitochondria)
   Genes: PANK3 or PANK2 or PANK1 or PANK4

3. HMR_4734, EC 2.7.7.3
   ATP + phosphopantetheine => dephospho-CoA + PPi  (mitochondria)
   Genes: COASY

4. HMR_4058, EC 2.7.1.24
   ATP + dephospho-CoA => ADP + CoA  (mitochondria)
   Genes: COASY

5. HMR_4731, EC 2.7.1.33
   (R)-4-phosphopantothenoyl-cysteine + ADP <=> ATP + N-pantothenoylcysteine  (mitochondria)
   Genes: PANK3 or PANK2 or PANK1 or PANK4

6. HMR_4733, EC 4.1.1.36
   (R)-4-phosphopantothenoyl-cysteine => CO2 + phosphopantetheine  (mitochondria)
   Genes: PPCDC

7. HMR_7731, EC 3.1.3.2
   CoA + H2O => dephospho-CoA + Pi  (lysosome)
   Genes: ACP2

8. HMR_3871, EC 2.7.1.24
   ATP + dephospho-CoA => ADP + CoA  (cytosol)
   Genes: COASY

9. HMR_4714, EC 2.7.1.33, 2.7.1.34
   ATP + pantetheine => ADP + phosphopantetheine  (cytosol)
   Genes: PANK3 or PANK2 or PANK1 or PANK4

10. HMR_4727, EC 2.7.7.3
   ATP + phosphopantetheine <=> dephospho-CoA + PPi  (cytosol)
   Genes: COASY

11. HMR_4732, EC 3.6.1.9
   dephospho-CoA + H2O => AMP + phosphopantetheine  (cytosol)
   Genes: ENPP3 or ENPP1

12. HMR_4716, EC 4.1.1.30
   N-pantothenoylcysteine => CO2 + pantetheine  (cytosol)
   Genes: GCDH or SYCE2

13. HMR_4717, EC 3.5.1.92
   H2O + pantetheine <=> cysteamine + pantothenate  (cytosol)
   Genes: VNN1 or VNN2

14. HMR_4718, EC 2.7.1.33
   ATP + pantothenate => ADP + D-4-phosphopantothenate  (cytosol)
   Genes: PANK3 or PANK2 or PANK1 or PANK4

15. HMR_4723, EC 6.3.2.5
   CTP + cysteine + D-4-phosphopantothenate => (R)-4-phosphopantothenoyl-cysteine + CMP + PPi  (cytosol)
   Genes: PPCS

16. HMR_4725, EC 4.1.1.36
   (R)-4-phosphopantothenoyl-cysteine => CO2 + phosphopantetheine  (cytosol)
   Genes: PPCDC

17. HMR_4730, EC 2.7.1.33
   (R)-4-phosphopantothenoyl-cysteine + ADP <=> ATP + N-pantothenoylcysteine  (cytosol)
   Genes: PANK3 or PANK2 or PANK1 or PANK4

Genes: COASY, AASDHPPT, PANK3, PANK2, PANK1, PANK4, GCDH, SYCE2, VNN1, VNN2, PPCS, PPCDC, ENPP3, ENPP1, ACP2